1196176.3 (emmamglass/PATHGENN): Butirosin and neomycin biosynthesis
Organism: Listeria monocytogenes serotype 1/2a str. 88-0478
3 reactions and 5 genes.
The model file names no subsystems; reactions are grouped by the subsystem or pathway that their identifiers have in BiGG, VMH, KEGG or MetaCyc, so a group may be only a fragment of its pathway.
The model names genes by KEGG entries, such as lmo:lmo2351. These are probably homologs, not this organism's own genes.

1. R08911 (rxn15865_c), EC 5.1.3.-
   Butirosin B ⇌ Butirosin A  (cytosol)
   Genes: ag:BAE07069

2. FMN reductase (rxn13939_c), EC 1.5.1.-, 1.5.1.29, 1.5.1.38
   NADPH + FMN + H+ ⇌ NADP + FMNH2  (cytosol)
   Genes: lmo:lmo2351 or lmn:LM5578_1017 or lmr:LMR479A_0316 or lmn:LM5578_2314

3. FMNH2:NAD+ oxidoreductase (rxn03974_c), EC 1.5.1.-, 1.5.1.29, 1.5.1.39
   NAD + FMNH2 ⇌ NADH + FMN + H+  (cytosol)
   Genes: lmn:LM5578_2314